A KEGG organism pathway
Organism: Paenimyroides aestuarii (Prokaryotes > Bacteria > Bacteroidota > Paenimyroides) (part 4 of 5)
Genes are placed on KEGG's reference pathway by orthology. The organism may not use every step.

Further reactions:
  L-Serine <=> Pyruvate. L-Serine <=> Pyruvate + Ammonia (R00220, EC 4.3.1.17). Catalysed by L-serine dehydratase: NPX36_00855.
  3-Aminopropanal <=> beta-Alanine. 3-Aminopropanal + NAD+ + H2O <=> beta-Alanine + NADH + H+ (R00904, EC 1.2.1.3). Catalysed by aldehyde dehydrogenase (NAD+): NPX36_07930.
  L-Histidine <=> Hercynine. L-Histidine + 3 S-Adenosyl-L-methionine + H+ <=> Hercynine + 3 S-Adenosyl-L-homocysteine (R01169, EC 2.1.1.44). Catalysed by L-histidine Nalpha-methyltransferase: egtD (NPX36_08390).
  N4-Acetylaminobutanal <=> 4-Acetamidobutanoate. N4-Acetylaminobutanal + NAD+ + H2O <=> 4-Acetamidobutanoate + NADH + H+ (R05050, EC 1.2.1.3). Catalysed by aldehyde dehydrogenase (NAD+): NPX36_07930.
  (S)-Malate <=> Pyruvate + CO2. (S)-Malate + NADP+ <=> Pyruvate + CO2 + NADPH + H+ (R00216, EC 1.1.1.40). Catalysed by malate dehydrogenase (oxaloacetate-decarboxylating)(NADP+): NPX36_01370.
  UDP-alpha-D-galactose <=> UDP-glucose. UDP-glucose <=> UDP-alpha-D-galactose (R00291, EC 5.1.3.2). Catalysed by UDP-glucose 4-epimerase: galE (NPX36_10790).
  1-Acyl-sn-glycerol 3-phosphate <=> Phosphatidate. Phosphatidate + CoA <=> 1-Acyl-sn-glycerol 3-phosphate + Acyl-CoA (R02241, EC 2.3.1.51). Catalysed by 1-acyl-sn-glycerol-3-phosphate acyltransferase: NPX36_02785, NPX36_04160.
  2,5-Dioxopentanoate <=> 2-Oxoglutarate. 2,5-Dioxopentanoate + NADP+ + H2O <=> 2-Oxoglutarate + NADPH + H+ (R00264, EC 1.2.1.3). Catalysed by aldehyde dehydrogenase (NAD+): NPX36_07930.
  L-Ornithine <=> L-Glutamate 5-semialdehyde. L-Ornithine + 2-Oxoglutarate <=> L-Glutamate 5-semialdehyde + L-Glutamate (R00667, EC 2.6.1.13). Catalysed by ornithine--oxo-acid transaminase: rocD (NPX36_11805).
  GMP <=> Guanosine. GMP + H2O <=> Guanosine + Orthophosphate (R01227, EC 3.1.3.5). Catalysed by 5'-nucleotidase: NPX36_13845; 5'/3'-nucleotidase: surE.
  alpha-Carotene <=> Zeinoxanthin. alpha-Carotene + 2 Reduced ferredoxin + H+ + Oxygen <=> Zeinoxanthin + 2 Oxidized ferredoxin + H2O (R07530, EC 1.14.15.24). Catalysed by beta-carotene 3-hydroxylase: NPX36_02875.
  Canthaxanthin <=> Phoenicoxanthin. Canthaxanthin + 2 Reduced ferredoxin + H+ + Oxygen <=> Phoenicoxanthin + 2 Oxidized ferredoxin + H2O (R07568, EC 1.14.15.24). Catalysed by beta-carotene 3-hydroxylase: NPX36_02875.
  Phoenicoxanthin <=> Astaxanthin. Phoenicoxanthin + 2 Reduced ferredoxin + H+ + Oxygen <=> Astaxanthin + 2 Oxidized ferredoxin + H2O (R07572, EC 1.14.15.24). Catalysed by beta-carotene 3-hydroxylase: NPX36_02875.
  1,6-Anhydro-N-acetyl-beta-muramate <=> N-Acetylmuramic acid 6-phosphate. ATP + 1,6-Anhydro-N-acetyl-beta-muramate + H2O <=> ADP + N-Acetylmuramic acid 6-phosphate (R12755, EC 2.7.1.170). Catalysed by anhydro-N-acetylmuramic acid kinase: NPX36_09365.
  3-Phosphonooxypyruvate <=> O-Phospho-L-serine. O-Phospho-L-serine + 2-Oxoglutarate <=> 3-Phosphonooxypyruvate + L-Glutamate (R04173, EC 2.6.1.52). Catalysed by phosphoserine aminotransferase: serC.
  Chorismate <=> Prephenate (R01715, EC 5.4.99.5). Catalysed by chorismate mutase: NPX36_13340.
  Phenylpyruvate <=> L-Phenylalanine. L-Phenylalanine + 2-Oxoglutarate <=> Phenylpyruvate + L-Glutamate (R00694, EC 2.6.1.1). Catalysed by aspartate aminotransferase: NPX36_00085, NPX36_11365.
  Succinate semialdehyde <=> Succinate. Succinate semialdehyde + NAD+ + H2O <=> Succinate + NADH + H+ (R00713, EC 1.2.1.16). Catalysed by succinate-semialdehyde dehydrogenase / glutarate-semialdehyde dehydrogenase: NPX36_05350.
  Succinate semialdehyde <=> Succinate. Succinate semialdehyde + NADP+ + H2O <=> Succinate + NADPH + H+ (R00714, EC 1.2.1.16, 1.2.1.79). Catalysed by succinate-semialdehyde dehydrogenase / glutarate-semialdehyde dehydrogenase: NPX36_05350.
  alpha-D-Glucose 6-phosphate <=> D-Glucose 1-phosphate. D-Glucose 1-phosphate <=> alpha-D-Glucose 6-phosphate (R00959, EC 5.4.2.2). Catalysed by phosphoglucomutase: NPX36_10235.
  L-Ornithine <=> D-Ornithine (R00672, EC 5.1.1.12). Catalysed by ornithine racemase: NPX36_02000.
  D-Glucose 1-phosphate <=> D-Glucose 6-phosphate (R08639, EC 5.4.2.2). Catalysed by phosphoglucomutase: NPX36_10235.
  Hexadecanoic acid <=> Palmitoyl-CoA. ATP + Hexadecanoic acid + CoA <=> AMP + Palmitoyl-CoA + Diphosphate (R01280, EC 6.2.1.3). Catalysed by long-chain-fatty-acid---CoA ligase: NPX36_13605.
  Ubiquinone + NADH + H+ => Ubiquinol + NAD+. Ubiquinone + NADH + H+ + 4 H+ <=> Ubiquinol + NAD+ + 4 H+ (R11945, EC 7.1.1.2). Catalysed by NADH-quinone oxidoreductase subunit A: NPX36_06675; NADH-quinone oxidoreductase subunit B: NPX36_06670; NADH-quinone oxidoreductase subunit C: NPX36_06665; NADH-quinone oxidoreductase subunit D: NPX36_06660; NADH-quinone oxidoreductase subunit E: NPX36_06655; NADH-quinone oxidoreductase subunit F: nuoF (NPX36_06650); NADH-quinone oxidoreductase subunit G: NPX36_06645; NADH-quinone oxidoreductase subunit H: nuoH (NPX36_06640); NADH-quinone oxidoreductase subunit I: NPX36_06635; NADH-quinone oxidoreductase subunit J: NPX36_06630; NADH-quinone oxidoreductase subunit K: nuoK (NPX36_06625); NADH-quinone oxidoreductase subunit L: nuoL (NPX36_06620); NADH-quinone oxidoreductase subunit M: NPX36_06615; NADH-quinone oxidoreductase subunit N: NPX36_06610.
  D-Ribose 5-phosphate <=> 5-Phospho-alpha-D-ribose 1-diphosphate. ATP + D-Ribose 5-phosphate <=> AMP + 5-Phospho-alpha-D-ribose 1-diphosphate (R01049, EC 2.7.6.1). Catalysed by ribose-phosphate pyrophosphokinase: prs (NPX36_03360), NPX36_03540.
  2-Oxoadipate <=> Glutaryl-CoA. 2-Oxoadipate + CoA + NAD+ <=> Glutaryl-CoA + CO2 + NADH + H+ (R01933, EC 1.2.1.-). Catalysed by dihydrolipoyl dehydrogenase: lpdA; 2-oxoglutarate dehydrogenase E2 component (dihydrolipoamide succinyltransferase): odhB, NPX36_12255.
  Malonyl-[acyl-carrier protein] + Hexadecanoyl-[acp] <=> 3-Oxostearoyl-[acp]. Hexadecanoyl-[acp] + Malonyl-[acyl-carrier protein] <=> 3-Oxostearoyl-[acp] + Acyl-carrier protein + CO2 (R07762, EC 2.3.1.179). Catalysed by 3-oxoacyl-[acyl-carrier-protein] synthase II: fabF.
  3-Oxostearoyl-[acp] <=> (3R)-3-Hydroxyoctadecanoyl-[acyl-carrier protein]. 3-Oxostearoyl-[acp] + NADPH + H+ <=> (3R)-3-Hydroxyoctadecanoyl-[acyl-carrier protein] + NADP+ (R07763, EC 1.1.1.100). Catalysed by 3-oxoacyl-[acyl-carrier protein] reductase: fabG.
  (2E)-Octadecenoyl-[acp] <=> Octadecanoyl-[acyl-carrier protein]. (2E)-Octadecenoyl-[acp] + NADH + H+ <=> Octadecanoyl-[acyl-carrier protein] + NAD+ (R07765, EC 1.3.1.9). Catalysed by enoyl-[acyl-carrier protein] reductase II: NPX36_11470.
  Links beta-Carotene and Zeaxanthin. beta-Carotene + 4 Reduced ferredoxin + 2 H+ + 2 Oxygen <=> Zeaxanthin + 4 Oxidized ferredoxin + 2 H2O (R09747, EC 1.14.15.24). Catalysed by beta-carotene 3-hydroxylase: NPX36_02875.
  Acyl-carrier protein <=> Pantetheine 4'-phosphate. Acyl-carrier protein + H2O <=> Pantetheine 4'-phosphate + Apo-[acyl-carrier protein] (R01623, EC 3.1.4.14). Catalysed by acyl carrier protein phosphodiesterase: NPX36_12290.
  Hexadecanoyl-[acp] <=> Hexadecenoyl-[acyl-carrier protein]. Hexadecanoyl-[acp] + 2 Reduced ferredoxin + Oxygen + 2 H+ <=> Hexadecenoyl-[acyl-carrier protein] + 2 Oxidized ferredoxin + 2 H2O (R08161, EC 1.14.19.2). Catalysed by acyl-[acyl-carrier protein] desaturase: NPX36_02780.
  Acetoacetyl-CoA <=> Acetoacetate. Succinyl-CoA + Acetoacetate <=> Succinate + Acetoacetyl-CoA (R00410, EC 2.8.3.5). Catalysed by 3-oxoacid CoA-transferase subunit A: NPX36_05185; 3-oxoacid CoA-transferase subunit B: NPX36_05190.
  Acetoacetyl-CoA <=> (S)-3-Hydroxybutanoyl-CoA. (S)-3-Hydroxybutanoyl-CoA + NADP+ <=> Acetoacetyl-CoA + NADPH + H+ (R01976, EC 1.1.1.157). Catalysed by 3-hydroxybutyryl-CoA dehydrogenase: NPX36_11610.
  Crotonoyl-CoA <=> Butanoyl-CoA. Butanoyl-CoA + NAD+ <=> Crotonoyl-CoA + NADH + H+ (R01171, EC 1.3.1.44). Catalysed by enoyl-[acyl-carrier protein] reductase / trans-2-enoyl-CoA reductase (NAD+): NPX36_08500.
  Propanoyl-CoA <=> 2-Methylacetoacetyl-CoA. Propanoyl-CoA + Acetyl-CoA <=> CoA + 2-Methylacetoacetyl-CoA (R00927, EC 2.3.1.16). Catalysed by acetyl-CoA acyltransferase: NPX36_13630.
  Fumarate <=> L-Aspartate. L-Aspartate <=> Fumarate + Ammonia (R00490, EC 4.3.1.1). Catalysed by aspartate ammonia-lyase: aspA (NPX36_02810).
  L-Glutamate <=> L-Glutamine. L-Glutamine + H2O <=> L-Glutamate + Ammonia (R00256, EC 6.3.5.5). Catalysed by carbamoyl-phosphate synthase large subunit: carB; carbamoyl-phosphate synthase small subunit: carA.
  2-Oxoglutaramate <=> 2-Oxoglutarate. 2-Oxoglutaramate + H2O <=> 2-Oxoglutarate + Ammonia (R00269, EC 3.5.1.3). Catalysed by omega-amidase: NPX36_06185.
  L-Glutamate <=> D-Glutamate (R00260, EC 5.1.1.3). Catalysed by glutamate racemase: murI (NPX36_08195).
  L-Glutamate <=> (S)-1-Pyrroline-5-carboxylate. (S)-1-Pyrroline-5-carboxylate + NAD+ + 2 H2O <=> L-Glutamate + NADH + H+ (R00707, EC 1.2.1.88). Catalysed by 1-pyrroline-5-carboxylate dehydrogenase: pruA.
  (4R)-4-Hydroxy-2-oxoglutarate <=> L-erythro-4-Hydroxyglutamate. L-erythro-4-Hydroxyglutamate + 2-Oxoglutarate <=> (4R)-4-Hydroxy-2-oxoglutarate + L-Glutamate (R05052, EC 2.6.1.1). Catalysed by aspartate aminotransferase: NPX36_00085, NPX36_11365.
  L-erythro-4-Hydroxyglutamate <=> L-1-Pyrroline-3-hydroxy-5-carboxylate. L-1-Pyrroline-3-hydroxy-5-carboxylate + NAD+ + 2 H2O <=> L-erythro-4-Hydroxyglutamate + NADH + H+ (R04444, EC 1.2.1.88). Catalysed by 1-pyrroline-5-carboxylate dehydrogenase: pruA.
  L-erythro-4-Hydroxyglutamate <=> L-1-Pyrroline-3-hydroxy-5-carboxylate. L-1-Pyrroline-3-hydroxy-5-carboxylate + NADP+ + 2 H2O <=> L-erythro-4-Hydroxyglutamate + NADPH + H+ (R04445, EC 1.2.1.88). Catalysed by 1-pyrroline-5-carboxylate dehydrogenase: pruA.
  L-erythro-4-Hydroxyglutamate <=> L-4-Hydroxyglutamate semialdehyde. L-erythro-4-Hydroxyglutamate + NADH + H+ <=> L-4-Hydroxyglutamate semialdehyde + NAD+ + H2O (R05051, EC 1.2.1.88). Catalysed by 1-pyrroline-5-carboxylate dehydrogenase: pruA.
  Glycine <=> L-2-Amino-3-oxobutanoic acid. Acetyl-CoA + Glycine <=> CoA + L-2-Amino-3-oxobutanoic acid (R00371, EC 2.3.1.29). Catalysed by glycine C-acetyltransferase: kbl (NPX36_02135), NPX36_11375.
  Glycine <=> L-Threonine. L-Threonine <=> Glycine + Acetaldehyde (R00751, EC 4.1.2.48). Catalysed by threonine aldolase: NPX36_09460.
  alpha-Aminopropiononitrile <=> Alanine. alpha-Aminopropiononitrile + 2 H2O <=> Alanine + Ammonia (R03542, EC 3.5.5.1). Catalysed by nitrilase: NPX36_13780.
  gamma-Amino-gamma-cyanobutanoate <=> Glutamate. gamma-Amino-gamma-cyanobutanoate + 2 H2O <=> Glutamate + Ammonia (R01887, EC 3.5.5.1). Catalysed by nitrilase: NPX36_13780.
  Acetate <=> Acetyl adenylate. ATP + Acetate <=> Diphosphate + Acetyl adenylate (R00316, EC 6.2.1.1). Catalysed by acetyl-CoA synthetase: acs.
  Acetyl adenylate <=> Acetyl-CoA. Acetyl adenylate + CoA <=> AMP + Acetyl-CoA (R00236, EC 6.2.1.1). Catalysed by acetyl-CoA synthetase: acs.
  Acetaldehyde <=> Acetate. Acetaldehyde + NAD+ + H2O <=> Acetate + NADH + H+ (R00710, EC 1.2.1.3). Catalysed by aldehyde dehydrogenase (NAD+): NPX36_07930.
  alpha-D-Ribose 1,2-cyclic phosphate 5-phosphate <=> D-Ribose 1,5-bisphosphate. alpha-D-Ribose 1,2-cyclic phosphate 5-phosphate + H2O <=> D-Ribose 1,5-bisphosphate (R10205, EC 3.1.4.55). Catalysed by phosphoribosyl 1,2-cyclic phosphate phosphodiesterase: NPX36_12585.
  Pyruvate <=> Acetyl-CoA. Pyruvate + CoA + NAD+ <=> Acetyl-CoA + CO2 + NADH + H+ (R00209, EC 1.2.1.104). Catalysed by pyruvate dehydrogenase E1 component subunit alpha: pdhA (NPX36_07295); pyruvate dehydrogenase E1 component subunit beta: NPX36_10140; dihydrolipoyl dehydrogenase: lpdA; pyruvate dehydrogenase E2 component (dihydrolipoyllysine-residue acetyltransferase): NPX36_07300.
  Pyruvate <=> L-Cysteine. L-Cysteine + H2O <=> Hydrogen sulfide + Pyruvate + Ammonia (R00782, EC 4.4.1.13). Catalysed by cysteine-S-conjugate beta-lyase: NPX36_05320.
  L-Cystine <=> Thiocysteine. L-Cystine + H2O <=> Pyruvate + Ammonia + Thiocysteine (R02408, EC 4.4.1.13). Catalysed by cysteine-S-conjugate beta-lyase: NPX36_05320.
  L-Cysteate <=> 3-Sulfopyruvate. L-Cysteate + 2-Oxoglutarate <=> 3-Sulfopyruvate + L-Glutamate (R02433, EC 2.6.1.1). Catalysed by aspartate aminotransferase: NPX36_00085, NPX36_11365.
  D-Alanine <=> D-Alanyl-D-alanine. ATP + 2 D-Alanine <=> ADP + Orthophosphate + D-Alanyl-D-alanine (R01150, EC 6.3.2.4). Catalysed by D-alanine-D-alanine ligase: NPX36_12925.
  3-Sulfinylpyruvate <=> 3-Sulfino-L-alanine. 3-Sulfino-L-alanine + 2-Oxoglutarate <=> 3-Sulfinylpyruvate + L-Glutamate (R02619, EC 2.6.1.1). Catalysed by aspartate aminotransferase: NPX36_00085, NPX36_11365.
  L-Cysteine + [Enzyme]-cysteine <=> [Enzyme]-S-sulfanylcysteine. [Enzyme]-cysteine + L-Cysteine <=> [Enzyme]-S-sulfanylcysteine + L-Alanine (R07460, EC 2.8.1.7). Catalysed by cysteine desulfurase: NPX36_11970.
  Mercaptopyruvate <=> L-Cysteine. L-Cysteine + 2-Oxoglutarate <=> Mercaptopyruvate + Glutamate (R00896, EC 2.6.1.1). Catalysed by aspartate aminotransferase: NPX36_00085, NPX36_11365.
  Phosphoenolpyruvate <=> Pyruvate. Nucleoside triphosphate + Pyruvate <=> NDP + Phosphoenolpyruvate (R02320, EC 2.7.1.40). Catalysed by pyruvate kinase: pyk.
  2-Oxoglutarate <=> Succinyl-CoA. 2-Oxoglutarate + CoA + NAD+ <=> Succinyl-CoA + CO2 + NADH + H+ (R08549, EC 1.2.1.105). Catalysed by 2-oxoglutarate dehydrogenase E1 component: NPX36_08535; dihydrolipoyl dehydrogenase: lpdA; 2-oxoglutarate dehydrogenase E2 component (dihydrolipoamide succinyltransferase): odhB, NPX36_12255.
  (S)-Methylmalonate semialdehyde <=> Methylmalonate. (S)-Methylmalonate semialdehyde + NAD+ + H2O <=> Methylmalonate + NADH + H+ (R03869, EC 1.2.1.3). Catalysed by aldehyde dehydrogenase (NAD+): NPX36_07930.
  Phenylpyruvate <=> 2-Hydroxyphenylacetate. Phenylpyruvate + Oxygen <=> 2-Hydroxyphenylacetate + CO2 (R01372, EC 1.13.11.27). Catalysed by 4-hydroxyphenylpyruvate dioxygenase: hppD.
  2,5-Dihydroxybenzoate <=> Maleylpyruvate. 2,5-Dihydroxybenzoate + Oxygen <=> Maleylpyruvate (R02656, EC 1.13.11.4). Catalysed by gentisate 1,2-dioxygenase: NPX36_13785.
  L-Phenylalanine <=> L-Tyrosine. Tetrahydrobiopterin + L-Phenylalanine + Oxygen <=> Dihydrobiopterin + L-Tyrosine + H2O (R01795, EC 1.14.16.1). Catalysed by phenylalanine-4-hydroxylase: NPX36_00410.
  Itaconate <=> Itaconyl-CoA. ATP + Itaconate + CoA <=> ADP + Orthophosphate + Itaconyl-CoA (R02404, EC 6.2.1.5). Catalysed by succinyl-CoA synthetase alpha subunit: sucD; succinyl-CoA synthetase beta subunit: sucC.
  GTP <=> Guanosine 3'-diphosphate 5'-triphosphate. ATP + GTP <=> AMP + Guanosine 3'-diphosphate 5'-triphosphate (R00429, EC 2.7.6.5). Catalysed by GTP diphosphokinase / guanosine-3',5'-bis(diphosphate) 3'-diphosphatase: NPX36_12470.
  Guanosine 3'-diphosphate 5'-triphosphate <=> Guanosine 3',5'-bis(diphosphate). Guanosine 3'-diphosphate 5'-triphosphate + H2O <=> Guanosine 3',5'-bis(diphosphate) + Orthophosphate (R03409, EC 3.6.1.11, 3.6.1.40). Catalysed by exopolyphosphatase / guanosine-5'-triphosphate,3'-diphosphate pyrophosphatase: NPX36_12630.
  Guanosine 3',5'-bis(diphosphate) <=> GDP. Guanosine 3',5'-bis(diphosphate) + H2O <=> GDP + Diphosphate (R00336, EC 3.1.7.2). Catalysed by GTP diphosphokinase / guanosine-3',5'-bis(diphosphate) 3'-diphosphatase: NPX36_12470.
  GDP <=> GTP. GTP + Pyruvate <=> GDP + Phosphoenolpyruvate (R00430, EC 2.7.1.40). Catalysed by pyruvate kinase: pyk.
  Guanine <=> GMP. GMP + Diphosphate <=> Guanine + 5-Phospho-alpha-D-ribose 1-diphosphate (R01229, EC 2.4.2.8). Catalysed by hypoxanthine phosphoribosyltransferase: hpt (NPX36_07605).
  Xanthine <=> Xanthosine 5'-phosphate. Xanthosine 5'-phosphate + Diphosphate <=> Xanthine + 5-Phospho-alpha-D-ribose 1-diphosphate (R02142, EC 2.4.2.8). Catalysed by hypoxanthine phosphoribosyltransferase: hpt.
  Xanthosine 5'-phosphate <=> Xanthosine. Xanthosine 5'-phosphate + H2O <=> Xanthosine + Orthophosphate (R02719, EC 3.1.3.5). Catalysed by 5'-nucleotidase: NPX36_13845; 5'/3'-nucleotidase: surE.
  dGTP <=> dGMP. dGTP + H2O <=> dGMP + Diphosphate (R01855, EC 3.6.1.-). Catalysed by XTP/dITP diphosphohydrolase: NPX36_13650.
  dGTP <=> Deoxyguanosine. dGTP + H2O <=> Deoxyguanosine + Triphosphate (R01856, EC 3.1.5.1). Catalysed by dGTPase: dgt (NPX36_09400).
  Deoxyguanosine <=> dGMP. dGMP + H2O <=> Deoxyguanosine + Orthophosphate (R01968, EC 3.1.3.5). Catalysed by 5'-nucleotidase: NPX36_13845; 5'/3'-nucleotidase: surE.
  Dihydrofolate <=> Folate. Dihydrofolate + NAD+ <=> Folate + NADH + H+ (R02235, EC 1.5.1.3). Catalysed by dihydrofolate reductase: NPX36_13385.
  Folate <=> Tetrahydrofolate. Tetrahydrofolate + 2 NAD+ <=> Folate + 2 NADH + 2 H+ (R00937, EC 1.5.1.3). Catalysed by dihydrofolate reductase: NPX36_13385.
  Folinic acid <=> 5,10-Methenyltetrahydrofolate. ATP + Folinic acid + H+ <=> ADP + Orthophosphate + 5,10-Methenyltetrahydrofolate (R02301, EC 6.3.3.2). Catalysed by 5-formyltetrahydrofolate cyclo-ligase: NPX36_04085.
  Tetrahydrofolate <=> 10-Formyltetrahydrofolate. L-Methionyl-tRNA + 10-Formyltetrahydrofolate <=> Tetrahydrofolate + N-Formylmethionyl-tRNA (R03940, EC 2.1.2.9). Catalysed by methionyl-tRNA formyltransferase: fmt (NPX36_01025).
  Tetrahydrofolate <=> 5,10-Methenyltetrahydrofolate. 5'-Phosphoribosylglycinamide + 5,10-Methenyltetrahydrofolate + H2O <=> 5'-Phosphoribosyl-N-formylglycinamide + Tetrahydrofolate (R04326, EC 2.1.2.2). Catalysed by phosphoribosylglycinamide formyltransferase 1: NPX36_06095.
  Folate <=> Tetrahydrofolate. Tetrahydrofolate + 2 NADP+ <=> Folate + 2 NADPH + 2 H+ (R00940, EC 1.5.1.3). Catalysed by dihydrofolate reductase: NPX36_13385.
  Dihydrofolate <=> Folate. Dihydrofolate + NADP+ <=> Folate + NADPH + H+ (R02236, EC 1.5.1.3). Catalysed by dihydrofolate reductase: NPX36_13385.
  Thiosulfate <=> Sulfite. Thiosulfate + Cyanide ion <=> Sulfite + Thiocyanate (R01931, EC 2.8.1.1). Catalysed by thiosulfate sulfurtransferase: NPX36_00515.
  dATP <=> dADP. dATP + Pyruvate <=> dADP + Phosphoenolpyruvate (R01138, EC 2.7.1.40). Catalysed by pyruvate kinase: pyk.
  dADP <=> dAMP. ATP + dAMP <=> ADP + dADP (R01547, EC 2.7.4.3). Catalysed by adenylate kinase: NPX36_07610.
  dAMP <=> Deoxyadenosine. dAMP + H2O <=> Deoxyadenosine + Orthophosphate (R02088, EC 3.1.3.5). Catalysed by 5'-nucleotidase: NPX36_13845; 5'/3'-nucleotidase: surE.
  dAMP <=> Deoxyadenosine. ATP + Deoxyadenosine <=> ADP + dAMP (R02089, EC 2.7.1.76). Catalysed by deoxyadenosine/deoxycytidine kinase: NPX36_13370.
  L-Methionine <=> Methanethiol. L-Methionine + H2O <=> Methanethiol + Ammonia + 2-Oxobutanoate (R00654, EC 4.4.1.11). Catalysed by methionine-gamma-lyase: NPX36_10760.
  L-Methionine <=> L-Methionine S-oxide. L-Methionine + Thioredoxin disulfide + H2O <=> L-Methionine S-oxide + Thioredoxin (R02025, EC 1.8.4.14). Catalysed by L-methionine (R)-S-oxide reductase: NPX36_02600.
  Cob(I)yrinate a,c diamide <=> Adenosyl cobyrinate a,c diamide. Cob(I)yrinate a,c diamide + ATP <=> Adenosyl cobyrinate a,c diamide + Triphosphate (R05220, EC 2.5.1.17). Catalysed by cob(I)alamin adenosyltransferase: NPX36_08845.
  IMP <=> Hypoxanthine. IMP + Diphosphate <=> Hypoxanthine + 5-Phospho-alpha-D-ribose 1-diphosphate (R01132, EC 2.4.2.8). Catalysed by hypoxanthine phosphoribosyltransferase: hpt.
  Dimethylallyl diphosphate <=> tRNA containing 6-isopentenyladenosine. Dimethylallyl diphosphate + tRNA adenine <=> Diphosphate + tRNA containing 6-isopentenyladenosine (R01122, EC 2.5.1.75). Catalysed by tRNA dimethylallyltransferase: miaA (NPX36_11575).
  3-Methyl-2-oxobutanoic acid <=> L-Valine. L-Valine + H2O + NAD+ <=> 3-Methyl-2-oxobutanoic acid + Ammonia + NADH + H+ (R01434, EC 1.4.1.9). Catalysed by leucine dehydrogenase: NPX36_01230.
  3-Methyl-2-oxobutanoic acid <=> [Dihydrolipoyllysine-residue (2-methylpropanoyl)transferase] S-(2-methylpropanoyl)dihydrolipoyllysine. 3-Methyl-2-oxobutanoic acid + Enzyme N6-(lipoyl)lysine <=> [Dihydrolipoyllysine-residue (2-methylpropanoyl)transferase] S-(2-methylpropanoyl)dihydrolipoyllysine + CO2 (R01701, EC 1.2.4.4). Catalysed by 2-oxoisovalerate dehydrogenase E1 component: NPX36_12085.
  2-Oxobutanoate <=> 2-(alpha-Hydroxypropyl)thiamine diphosphate. 2-Oxobutanoate + Thiamin diphosphate <=> 2-(alpha-Hydroxypropyl)thiamine diphosphate + CO2 (R10996, EC 1.2.4.4). Catalysed by 2-oxoisovalerate dehydrogenase E1 component: NPX36_12085.
  2-(alpha-Hydroxypropyl)thiamine diphosphate <=> Enzyme N6-(S-propyldihydrolipoyl)lysine. 2-(alpha-Hydroxypropyl)thiamine diphosphate + Enzyme N6-(lipoyl)lysine <=> Enzyme N6-(S-propyldihydrolipoyl)lysine + Thiamin diphosphate (R10997, EC 1.2.4.4). Catalysed by 2-oxoisovalerate dehydrogenase E1 component: NPX36_12085.
  (S)-3-Methyl-2-oxopentanoic acid <=> L-Isoleucine. L-Isoleucine + NAD+ + H2O <=> (S)-3-Methyl-2-oxopentanoic acid + Ammonia + NADH + H+ (R02196, EC 1.4.1.9). Catalysed by leucine dehydrogenase: NPX36_01230.
  (S)-3-Methyl-2-oxopentanoic acid <=> [Dihydrolipoyllysine-residue (2-methylpropanoyl)transferase] S-(2-methylbutanoyl)dihydrolipoyllysine. (S)-3-Methyl-2-oxopentanoic acid + Enzyme N6-(lipoyl)lysine <=> [Dihydrolipoyllysine-residue (2-methylpropanoyl)transferase] S-(2-methylbutanoyl)dihydrolipoyllysine + CO2 (R04225, EC 1.2.4.4). Catalysed by 2-oxoisovalerate dehydrogenase E1 component: NPX36_12085.
  D-Fructose 1-phosphate <=> Glycerone phosphate. D-Fructose 1-phosphate <=> Glycerone phosphate + D-Glyceraldehyde (R02568, EC 4.1.2.13). Catalysed by fructose-bisphosphate aldolase, class II: fbaA.
  CTP <=> CMP. CTP + H2O <=> CMP + Diphosphate (R00515, EC 3.6.1.-). Catalysed by nucleoside triphosphate pyrophosphatase: NPX36_12725.
  CMP <=> Cytidine. CMP + H2O <=> Cytidine + Orthophosphate (R00511, EC 3.1.3.5). Catalysed by 5'-nucleotidase: NPX36_13845; 5'/3'-nucleotidase: surE.
  Cytidine <=> Uridine. Cytidine + H2O <=> Uridine + Ammonia (R01878, EC 3.5.4.5). Catalysed by cytidine deaminase: cdd (NPX36_00665).
  CMP <=> Cytidine. ATP + Cytidine <=> ADP + CMP (R00513, EC 2.7.1.48). Catalysed by uridine kinase: udk (NPX36_00530).
  CMP <=> Cytidine. UTP + Cytidine <=> UDP + CMP (R00516). Catalysed by uridine kinase: udk.
  CMP <=> Cytidine. GTP + Cytidine <=> GDP + CMP (R00517, EC 2.7.1.48). Catalysed by uridine kinase: udk.
  CMP <=> Cytidine. dATP + Cytidine <=> dADP + CMP (R01548). Catalysed by uridine kinase: udk.
  CMP <=> Cytidine. dGTP + Cytidine <=> dGDP + CMP (R02091). Catalysed by uridine kinase: udk.
  CMP <=> Cytidine. dCTP + Cytidine <=> dCDP + CMP (R02371). Catalysed by uridine kinase: udk.
  CMP <=> Cytidine. dUTP + Cytidine <=> dUDP + CMP (R02372). Catalysed by uridine kinase: udk.
  CDP <=> CMP. ATP + CMP <=> ADP + CDP (R00512, EC 2.7.4.25). Catalysed by CMP/dCMP kinase: cmk (NPX36_09090).
  dUMP <=> dCMP. dCMP + H2O <=> dUMP + Ammonia (R01663, EC 3.5.4.12). Catalysed by dCMP deaminase: NPX36_03940.
  L-Serine <=> Dehydroalanine. L-Serine <=> Dehydroalanine + H2O (R00590, EC 4.3.1.17). Catalysed by L-serine dehydratase: NPX36_00855.
  L-Serine <=> L-Cysteine. L-Serine + Hydrogen sulfide <=> L-Cysteine + H2O (R00891, EC 4.2.1.22). Catalysed by cystathionine beta-synthase: NPX36_00335, NPX36_07180.
  L-Serine <=> 5,10-Methylenetetrahydromethanopterin. L-Serine + 5,6,7,8-Tetrahydromethanopterin <=> 5,10-Methylenetetrahydromethanopterin + Glycine + H2O (R09099, EC 2.1.2.1). Catalysed by glycine hydroxymethyltransferase: NPX36_13705.
  Uroporphyrinogen I <=> Coproporphyrinogen I. Uroporphyrinogen I <=> Coproporphyrinogen I + 4 CO2 (R04972, EC 4.1.1.37). Catalysed by uroporphyrinogen decarboxylase: hemE.
  Heme <=> Heme O. Heme + H2O + trans,trans-Farnesyl diphosphate <=> Heme O + Diphosphate (R07411, EC 2.5.1.141). Catalysed by heme o synthase: cyoE (NPX36_01340).
  Heme O <=> Heme A. Heme O + H2O + 2 Acceptor <=> Heme A + 2 Reduced acceptor (R07412, EC 1.17.99.9). Catalysed by heme a synthase: NPX36_12380.
  alpha-D-Ribose 1-phosphate <=> D-Ribose 5-phosphate (R01057, EC 5.4.2.2). Catalysed by phosphoglucomutase: NPX36_10235.
  UMP <=> UTP. UTP + H2O <=> UMP + Diphosphate (R00662, EC 3.6.1.-). Catalysed by nucleoside triphosphate pyrophosphatase: NPX36_12725.
  UMP <=> Uridine. UMP + H2O <=> Uridine + Orthophosphate (R00963, EC 3.1.3.5). Catalysed by 5'-nucleotidase: NPX36_13845; 5'/3'-nucleotidase: surE.
  UMP <=> Uracil. UMP + Diphosphate <=> Uracil + 5-Phospho-alpha-D-ribose 1-diphosphate (R00966, EC 2.4.2.9). Catalysed by uracil phosphoribosyltransferase: upp (NPX36_04280); pyrimidine operon attenuation protein / uracil phosphoribosyltransferase: NPX36_00910, pyrR (NPX36_13150).
  UMP <=> Uridine. UTP + Uridine <=> UDP + UMP (R00967). Catalysed by uridine kinase: udk.
  UMP <=> Uridine. GTP + Uridine <=> GDP + UMP (R00968, EC 2.7.1.48). Catalysed by uridine kinase: udk.
  UMP <=> Uridine. ITP + Uridine <=> IDP + UMP (R00970). Catalysed by uridine kinase: udk.
  UMP <=> Uridine. dGTP + Uridine <=> dGDP + UMP (R01880). Catalysed by uridine kinase: udk.
  UMP <=> Uridine. dTTP + Uridine <=> dTDP + UMP (R02097). Catalysed by uridine kinase: udk.
  UMP <=> Uridine. dCTP + Uridine <=> dCDP + UMP (R02327). Catalysed by uridine kinase: udk.
  UMP <=> Uridine. dUTP + Uridine <=> dUDP + UMP (R02332). Catalysed by uridine kinase: udk.
  Thiamin diphosphate <=> Thiamin monophosphate. Thiamin diphosphate + H2O <=> Thiamin monophosphate + Orthophosphate (R00615, EC 3.6.1.-). Catalysed by ribosome biogenesis GTPase / thiamine phosphate phosphatase: rsgA.
  Thiamin diphosphate <=> Thiamin triphosphate. Thiamin diphosphate + ADP <=> Thiamin triphosphate + AMP (R11319, EC 2.7.4.3). Catalysed by adenylate kinase: NPX36_07610.
  Menaquinone <=> Menaquinol. Menaquinone + H+ + NADH <=> Menaquinol + NAD+ (R02964, EC 1.6.5.2). Catalysed by NAD(P)H dehydrogenase (quinone): NPX36_04920.
  2-Polyprenyl-6-methoxy-1,4-benzoquinone <=> 2-Polyprenyl-3-methyl-6-methoxy-1,4-benzoquinone. 2-Polyprenyl-6-methoxy-1,4-benzoquinone + S-Adenosyl-L-methionine <=> 2-Polyprenyl-3-methyl-6-methoxy-1,4-benzoquinone + S-Adenosyl-L-homocysteine (R08774). Catalysed by demethylmenaquinone methyltransferase / 2-methoxy-6-polyprenyl-1,4-benzoquinol methylase: ubiE.
  meso-2,6-Diaminoheptanedioate <=> UDP-N-acetylmuramoyl-L-alanyl-gamma-D-glutamyl-meso-2,6-diaminopimelate. ATP + UDP-N-acetylmuramoyl-L-alanyl-D-glutamate + meso-2,6-Diaminoheptanedioate <=> ADP + Orthophosphate + UDP-N-acetylmuramoyl-L-alanyl-gamma-D-glutamyl-meso-2,6-diaminopimelate (R02788, EC 6.3.2.13). Catalysed by UDP-N-acetylmuramoyl-L-alanyl-D-glutamate--2,6-diaminopimelate ligase: NPX36_03185.

The pathway described above: Metabolic pathways - Paenimyroides aestuarii
KEGG pathway paae01100
